Microbial metabolism in diverse environments - Candidatus Thiothrix singaporensis (part 1 of 2)
KEGG pathway this01120
Organism: Candidatus Thiothrix singaporensis (Prokaryotes > Bacteria > other Gammaproteobacteria > Thiothrix)
Genes are placed on KEGG's reference pathway by orthology. The organism may not use every step.
Class: Pathway map

Catechol meta-cleavage, catechol => acetyl-CoA / 4-methylcatechol => propanoyl-CoA (module M00569, complete in this genome)
1. Catechol <=> 2-Hydroxymuconate semialdehyde. Catechol + Oxygen <=> 2-Hydroxymuconate semialdehyde (R00816, EC 1.13.11.2). Catalysed by catechol 2,3-dioxygenase: HZT40_03385.
2. 2-Hydroxymuconate semialdehyde <=> 2-Hydroxymuconate. 2-Hydroxymuconate semialdehyde + NAD+ + H2O <=> 2-Hydroxymuconate + NADH + H+ (R02762, EC 1.2.1.85). Catalysed by aminomuconate-semialdehyde/2-hydroxymuconate-6-semialdehyde dehydrogenase: HZT40_10600.
3. 2-Hydroxymuconate <=> gamma-Oxalocrotonate (R03966, EC 5.3.2.6). Catalysed by 4-oxalocrotonate tautomerase: HZT40_10625.
4. gamma-Oxalocrotonate <=> 2-Hydroxy-2,4-pentadienoate. gamma-Oxalocrotonate <=> 2-Hydroxy-2,4-pentadienoate + CO2 (R02602, EC 4.1.1.77). Catalysed by 2-oxo-3-hexenedioate decarboxylase: dmpH (HZT40_10620).
* Alternative to steps 2-4: 2-Hydroxymuconate semialdehyde <=> 2-Hydroxy-2,4-pentadienoate. 2-Hydroxy-2,4-pentadienoate + Formate <=> 2-Hydroxymuconate semialdehyde + H2O (R02604, EC 3.7.1.9). Catalysed by 2-hydroxymuconate-semialdehyde hydrolase: HZT40_13305.
5. 2-Hydroxy-2,4-pentadienoate <=> 4-Hydroxy-2-oxopentanoate. 2-Hydroxy-2,4-pentadienoate + H2O <=> 4-Hydroxy-2-oxopentanoate (R02601, EC 4.2.1.80). Catalysed by 2-oxopent-4-enoate/cis-2-oxohex-4-enoate hydratase: HZT40_10605.
6. 4-Hydroxy-2-oxopentanoate <=> Pyruvate + Acetaldehyde. Acetaldehyde + Pyruvate <=> 4-Hydroxy-2-oxopentanoate (R00750, EC 4.1.3.39). Catalysed by 4-hydroxy-2-oxovalerate/4-hydroxy-2-oxohexanoate aldolase: dmpG (HZT40_10615).
7. Acetaldehyde <=> Acetyl-CoA. Acetaldehyde + CoA + NAD+ <=> Acetyl-CoA + NADH + H+ (R00228, EC 1.2.1.10). Catalysed by acetaldehyde/propanal dehydrogenase: HZT40_10610.
8. New starting compound: 4-Methylcatechol <=> 2-Hydroxy-5-methyl-cis,cis-muconic semialdehyde. 4-Methylcatechol + Oxygen <=> 2-Hydroxy-5-methyl-cis,cis-muconic semialdehyde (R05295, EC 1.13.11.2). Catalysed by catechol 2,3-dioxygenase: HZT40_03385.
9. 2-Hydroxy-5-methyl-cis,cis-muconic semialdehyde <=> 2-Hydroxy-5-methyl-cis,cis-muconate. 2-Hydroxy-5-methyl-cis,cis-muconic semialdehyde + NAD+ + H2O <=> 2-Hydroxy-5-methyl-cis,cis-muconate + NADH + H+ (R05353, EC 1.2.1.85). Catalysed by aminomuconate-semialdehyde/2-hydroxymuconate-6-semialdehyde dehydrogenase: HZT40_10600.
10. 2-Hydroxy-5-methyl-cis,cis-muconate <=> 2-Oxo-5-methyl-cis-muconate (R05389, EC 5.3.2.6). Catalysed by 4-oxalocrotonate tautomerase: HZT40_10625.
11. 2-Oxo-5-methyl-cis-muconate <=> 2-Hydroxy-cis-hex-2,4-dienoate. 2-Oxo-5-methyl-cis-muconate <=> 2-Hydroxy-cis-hex-2,4-dienoate + CO2 (R05374, EC 4.1.1.77). Catalysed by 2-oxo-3-hexenedioate decarboxylase: dmpH.
* Alternative to steps 9-11: 2-Hydroxy-5-methyl-cis,cis-muconic semialdehyde <=> 2-Hydroxy-cis-hex-2,4-dienoate. 2-Hydroxy-5-methyl-cis,cis-muconic semialdehyde + H2O <=> Formate + 2-Hydroxy-cis-hex-2,4-dienoate (R05865, EC 3.7.1.9). Catalysed by 2-hydroxymuconate-semialdehyde hydrolase: HZT40_13305.
12. 2-Hydroxy-cis-hex-2,4-dienoate <=> 4-Hydroxy-2-oxohexanoic acid. 2-Hydroxy-cis-hex-2,4-dienoate + H2O <=> 4-Hydroxy-2-oxohexanoic acid (R05864, EC 4.2.1.132). Catalysed by 2-oxopent-4-enoate/cis-2-oxohex-4-enoate hydratase: HZT40_10605.
13. 4-Hydroxy-2-oxohexanoic acid <=> Pyruvate + Propanal. Propanal + Pyruvate <=> 4-Hydroxy-2-oxohexanoic acid (R05298, EC 4.1.3.43). Catalysed by 4-hydroxy-2-oxovalerate/4-hydroxy-2-oxohexanoate aldolase: dmpG.
14. Propanal <=> Propanoyl-CoA. Propanal + NAD+ + CoA <=> Propanoyl-CoA + NADH + H+ (R09097, EC 1.2.1.87). Catalysed by acetaldehyde/propanal dehydrogenase: HZT40_10610.

Pentose phosphate pathway (Pentose phosphate cycle) (module M00004, complete in this genome)
1. beta-D-Glucose 6-phosphate <=> D-Glucono-1,5-lactone 6-phosphate. beta-D-Glucose 6-phosphate + NADP+ <=> D-Glucono-1,5-lactone 6-phosphate + NADPH + H+ (R02736, EC 1.1.1.363, 1.1.1.49). Catalysed by glucose-6-phosphate 1-dehydrogenase: zwf (HZT40_06995), HZT40_07820, zwf (HZT40_12840). Alternatively: beta-D-Glucose 6-phosphate + NAD+ <=> D-Glucono-1,5-lactone 6-phosphate + NADH + H+ (R10907, EC 1.1.1.363). Catalysed by glucose-6-phosphate 1-dehydrogenase: zwf, HZT40_07820.
2. D-Glucono-1,5-lactone 6-phosphate <=> 6-Phospho-D-gluconate. D-Glucono-1,5-lactone 6-phosphate + H2O <=> 6-Phospho-D-gluconate (R02035, EC 3.1.1.31). Catalysed by 6-phosphogluconolactonase: pgl (HZT40_07815).
3. 6-Phospho-D-gluconate <=> D-Ribulose 5-phosphate. 6-Phospho-D-gluconate + NADP+ <=> D-Ribulose 5-phosphate + CO2 + NADPH + H+ (R01528, EC 1.1.1.44). Catalysed by 6-phosphogluconate dehydrogenase: gnd (HZT40_07005). Alternatively: 6-Phospho-D-gluconate + NAD+ <=> D-Ribulose 5-phosphate + CO2 + NADH + H+ (R10221, EC 1.1.1.343). Catalysed by 6-phosphogluconate dehydrogenase: gnd.
4. D-Ribulose 5-phosphate <=> D-Xylulose 5-phosphate (R01529, EC 5.1.3.1). Catalysed by ribulose-phosphate 3-epimerase: rpe (HZT40_04680).
5. From the product of step 3: D-Ribulose 5-phosphate <=> D-Ribose 5-phosphate. D-Ribose 5-phosphate <=> D-Ribulose 5-phosphate (R01056, EC 5.3.1.6). Catalysed by ribose 5-phosphate isomerase A: rpiA (HZT40_00120).
6. D-Ribose 5-phosphate + D-Xylulose 5-phosphate <=> Sedoheptulose 7-phosphate + D-Glyceraldehyde 3-phosphate. Sedoheptulose 7-phosphate + D-Glyceraldehyde 3-phosphate <=> D-Ribose 5-phosphate + D-Xylulose 5-phosphate (R01641, EC 2.2.1.1). Catalysed by transketolase: tkt (HZT40_22220).
7. Sedoheptulose 7-phosphate + D-Glyceraldehyde 3-phosphate <=> D-Erythrose 4-phosphate + D-Fructose 6-phosphate (R08575, EC 2.2.1.2). Catalysed by transaldolase: tal (HZT40_07000).
8. D-Erythrose 4-phosphate + D-Xylulose 5-phosphate <=> D-Fructose 6-phosphate + D-Glyceraldehyde 3-phosphate. D-Fructose 6-phosphate + D-Glyceraldehyde 3-phosphate <=> D-Erythrose 4-phosphate + D-Xylulose 5-phosphate (R01067, EC 2.2.1.1). Catalysed by transketolase: tkt.
9. D-Fructose 6-phosphate <=> alpha-D-Glucose 6-phosphate. alpha-D-Glucose 6-phosphate <=> D-Fructose 6-phosphate (R13199, EC 5.3.1.9). Catalysed by glucose-6-phosphate isomerase: pgi (HZT40_19860).
10. alpha-D-Glucose 6-phosphate <=> beta-D-Glucose 6-phosphate (R02739, EC 5.1.3.15, 5.3.1.9). Catalysed by glucose-6-phosphate 1-epimerase: HZT40_08225; glucose-6-phosphate isomerase: pgi.

Dissimilatory sulfate reduction, sulfate => H2S (module M00596, complete in this genome)
1. Sulfate <=> Adenylyl sulfate. ATP + Sulfate <=> Diphosphate + Adenylyl sulfate (R00529, EC 2.7.7.4). Catalysed by sulfate adenylyltransferase subunit 1: cysN (HZT40_14250); sulfate adenylyltransferase subunit 2: cysD (HZT40_14245); sulfate adenylyltransferase: HZT40_17415, HZT40_20475, sat (HZT40_21235).
2. Adenylyl sulfate <=> Sulfite. AMP + Sulfite + FAD <=> Adenylyl sulfate + FADH2 (R08553, EC 1.8.99.2). Catalysed by adenylylsulfate reductase, subunit A: HZT40_21245; adenylylsulfate reductase, subunit B: aprB (HZT40_21240).
3. Sulfite <=> Protein-trisulfide. Protein-trisulfide + NAD+ + 3 H2O <=> Protein dithiol + Sulfite + NADH + H+ (R00861, EC 1.8.1.22). Catalysed by dissimilatory sulfite reductase alpha subunit: dsrA (HZT40_16505); dissimilatory sulfite reductase beta subunit: dsrB (HZT40_16500); dissimilatory sulfite reductase flavoprotein subunit: HZT40_16465.
4. Protein-trisulfide <=> Hydrogen sulfide. Hydrogen sulfide + Protein dithiol + 2 p-Benzoquinone <=> Protein-trisulfide + 2 Hydroquinone (R13227, EC 1.8.5.10). Catalysed by [DsrC]-trisulfide reductase subunit M: HZT40_16475; [DsrC]-trisulfide reductase subunit K: HZT40_16470; [DsrC]-trisulfide reductase subunit O: HZT40_16455; [DsrC]-trisulfide reductase subunit P: nrfD (HZT40_16450).

Benzene degradation, benzene => catechol (module M00548, complete in this genome)
1. Benzene <=> Phenol. Benzene + Oxygen + NADH + H+ <=> Phenol + NAD+ + H2O (R10042, EC 1.14.13.244). Catalysed by phenol/toluene 2-monooxygenase (NADH) P3/A3: HZT40_13285; phenol/toluene 2-monooxygenase (NADH) P1/A1: HZT40_13275; phenol/toluene 2-monooxygenase (NADH) P2/A2: HZT40_13280; phenol/toluene 2-monooxygenase (NADH) P4/A4: HZT40_13290; phenol/toluene 2-monooxygenase (NADH) P5/A5: HZT40_13300; phenol/toluene 2-monooxygenase (NADH) P0/A0: HZT40_13270.
2. Phenol <=> Catechol. Phenol + Oxygen + NADH + H+ <=> Catechol + NAD+ + H2O (R10043, EC 1.14.13.244). Catalysed by phenol/toluene 2-monooxygenase (NADH) P3/A3: HZT40_13285; phenol/toluene 2-monooxygenase (NADH) P1/A1: HZT40_13275; phenol/toluene 2-monooxygenase (NADH) P2/A2: HZT40_13280; phenol/toluene 2-monooxygenase (NADH) P4/A4: HZT40_13290; phenol/toluene 2-monooxygenase (NADH) P5/A5: HZT40_13300; phenol/toluene 2-monooxygenase (NADH) P0/A0: HZT40_13270.

Phosphate acetyltransferase-acetate kinase pathway, acetyl-CoA => acetate (module M00579, complete in this genome)
1. Acetyl-CoA <=> Acetyl phosphate. Acetyl-CoA + Orthophosphate <=> CoA + Acetyl phosphate (R00230, EC 2.3.1.8). Catalysed by phosphate acetyltransferase: HZT40_08325; phosphate acetyltransferase: pta (HZT40_04380).
2. Acetyl phosphate <=> Acetate. ATP + Acetate <=> ADP + Acetyl phosphate (R00315, EC 2.7.2.1). Catalysed by acetate kinase: HZT40_08330.

CAM (Crassulacean acid metabolism), light (module M00169, complete in this genome)
1. (S)-Malate <=> Pyruvate + CO2. (S)-Malate + NADP+ <=> Pyruvate + CO2 + NADPH + H+ (R00216, EC 1.1.1.40). Catalysed by malate dehydrogenase (oxaloacetate-decarboxylating)(NADP+): HZT40_18855, HZT40_20210.
2. Pyruvate <=> Phosphoenolpyruvate. ATP + Pyruvate + Orthophosphate <=> AMP + Phosphoenolpyruvate + Diphosphate (R00206, EC 2.7.9.1). Catalysed by pyruvate, orthophosphate dikinase: HZT40_05620.

Reductive pentose phosphate cycle (Calvin cycle) (module M00165, partly present)
1. CO2 + D-Ribulose 1,5-bisphosphate <=> 3-Phospho-D-glycerate. D-Ribulose 1,5-bisphosphate + CO2 + H2O <=> 2 3-Phospho-D-glycerate (R00024, EC 4.1.1.39). Catalysed by ribulose-bisphosphate carboxylase large chain: HZT40_06650; ribulose-bisphosphate carboxylase small chain: HZT40_07115.
2. 3-Phospho-D-glycerate <=> 3-Phospho-D-glyceroyl phosphate. ATP + 3-Phospho-D-glycerate <=> ADP + 3-Phospho-D-glyceroyl phosphate (R01512, EC 2.7.2.3). Catalysed by phosphoglycerate kinase: HZT40_22210.
3. 3-Phospho-D-glyceroyl phosphate <=> D-Glyceraldehyde 3-phosphate. D-Glyceraldehyde 3-phosphate + Orthophosphate + NAD+ <=> 3-Phospho-D-glyceroyl phosphate + NADH + H+ (R01061, EC 1.2.1.12). Catalysed by glyceraldehyde 3-phosphate dehydrogenase (phosphorylating): gap (HZT40_22215).
4. D-Glyceraldehyde 3-phosphate <=> Glycerone phosphate (R01015, EC 5.3.1.1). Catalysed by triosephosphate isomerase (TIM): HZT40_16410.
5. D-Glyceraldehyde 3-phosphate + Glycerone phosphate <=> D-Fructose 1,6-bisphosphate. D-Fructose 1,6-bisphosphate <=> Glycerone phosphate + D-Glyceraldehyde 3-phosphate (R01068, EC 4.1.2.13). Catalysed by fructose-bisphosphate aldolase, class II: HZT40_22200.
6. D-Fructose 1,6-bisphosphate <=> D-Fructose 6-phosphate. Reaction R00762. No gene is listed for this step.
7. D-Fructose 6-phosphate + D-Glyceraldehyde 3-phosphate <=> D-Erythrose 4-phosphate + D-Xylulose 5-phosphate. Reaction R01067 (tkt), as in step 8 of module M00004.
8. D-Erythrose 4-phosphate + Glycerone phosphate <=> Sedoheptulose 1,7-bisphosphate. Sedoheptulose 1,7-bisphosphate <=> Glycerone phosphate + D-Erythrose 4-phosphate (R01829, EC 4.1.2.13). Catalysed by fructose-bisphosphate aldolase, class II: HZT40_22200.
9. From the product of step 7: D-Erythrose 4-phosphate + D-Fructose 6-phosphate <=> Sedoheptulose 7-phosphate + D-Glyceraldehyde 3-phosphate. Reaction R08575 (tal), as in step 7 of module M00004.
10. From the product of step 8: Sedoheptulose 1,7-bisphosphate <=> Sedoheptulose 7-phosphate. Reaction R01845. No gene is listed for this step.
11. Sedoheptulose 7-phosphate + D-Glyceraldehyde 3-phosphate <=> D-Ribose 5-phosphate + D-Xylulose 5-phosphate. Reaction R01641 (tkt), as in step 6 of module M00004.
12. D-Ribose 5-phosphate <=> D-Ribulose 5-phosphate. Reaction R01056 (rpiA), as in step 5 of module M00004.
13. From the product of step 11: D-Xylulose 5-phosphate <=> D-Ribulose 5-phosphate. Reaction R01529 (rpe), as in step 4 of module M00004.
14. D-Ribulose 5-phosphate <=> D-Ribulose 1,5-bisphosphate. ATP + D-Ribulose 5-phosphate <=> ADP + D-Ribulose 1,5-bisphosphate (R01523, EC 2.7.1.19). Catalysed by phosphoribulokinase: HZT40_06885, HZT40_20060.

Reductive citrate cycle (Arnon-Buchanan cycle) (module M00173, partly present)
1. Acetyl-CoA <=> Pyruvate. 2 Reduced ferredoxin + Acetyl-CoA + CO2 + 2 H+ <=> 2 Oxidized ferredoxin + Pyruvate + CoA (R01196, EC 1.2.7.1). Catalysed by pyruvate ferredoxin oxidoreductase alpha subunit: HZT40_18150; pyruvate-ferredoxin/flavodoxin oxidoreductase: HZT40_19140. Alternatively: Pyruvate + CoA + Oxidized flavodoxin <=> Acetyl-CoA + CO2 + Reduced flavodoxin (R10866, EC 1.2.8.1). Catalysed by pyruvate-ferredoxin/flavodoxin oxidoreductase: HZT40_19140.
2. Pyruvate <=> Phosphoenolpyruvate. ATP + Pyruvate + H2O <=> AMP + Phosphoenolpyruvate + Orthophosphate (R00199, EC 2.7.9.2). Catalysed by pyruvate, water dikinase: ppsA (HZT40_03760). Alternatively: Reaction R00206 (HZT40_05620), as in step 2 of module M00169.
3. Phosphoenolpyruvate <=> Oxaloacetate. Orthophosphate + Oxaloacetate <=> H2O + Phosphoenolpyruvate + CO2 (R00345, EC 4.1.1.31). Catalysed by phosphoenolpyruvate carboxylase: ppc (HZT40_13410).
* Alternative to steps 2-3: Pyruvate <=> Oxaloacetate. ATP + Pyruvate + HCO3- <=> ADP + Orthophosphate + Oxaloacetate (R00344, EC 6.4.1.1). Catalysed by pyruvate carboxylase: HZT40_06605.
4. Oxaloacetate <=> (S)-Malate. Reaction R00342. No gene is listed for this step.
5. (S)-Malate <=> Fumarate. (S)-Malate <=> Fumarate + H2O (R01082, EC 4.2.1.2). Catalysed by fumarate hydratase, class I: HZT40_05570; fumarate hydratase, class II: HZT40_08885.
6. Fumarate <=> Succinate. Quinone + Succinate <=> Hydroquinone + Fumarate (R02164, EC 1.3.5.1). Catalysed by succinate dehydrogenase flavoprotein subunit: HZT40_05670; succinate dehydrogenase iron-sulfur subunit: HZT40_05665; succinate dehydrogenase cytochrome b subunit: sdhC (HZT40_05680).
7. Succinate <=> Succinyl-CoA. Reaction R00405. No gene is listed for this step.
8. Succinyl-CoA <=> 2-Oxoglutarate. Reaction R01197. No gene is listed for this step.
9. 2-Oxoglutarate <=> Isocitrate. Isocitrate + NADP+ <=> 2-Oxoglutarate + CO2 + NADPH + H+ (R00267, EC 1.1.1.42). Catalysed by isocitrate dehydrogenase: icd (HZT40_06755), HZT40_08605.
10. Isocitrate <=> cis-Aconitate. Isocitrate <=> cis-Aconitate + H2O (R01900, EC 4.2.1.3). Catalysed by aconitate hydratase 2 / 2-methylisocitrate dehydratase: acnB (HZT40_08360).
11. cis-Aconitate <=> Citrate. Citrate <=> cis-Aconitate + H2O (R01325, EC 4.2.1.3). Catalysed by aconitate hydratase 2 / 2-methylisocitrate dehydratase: acnB.
12. Citrate <=> (3S)-Citryl-CoA. Reaction R01322. No gene is listed for this step.
13. (3S)-Citryl-CoA <=> Oxaloacetate + Acetyl-CoA. Reaction R00354. No gene is listed for this step.

Formaldehyde assimilation, serine pathway (module M00346, partly present)
1. Glycine <=> L-Serine. 5,10-Methylenetetrahydrofolate + Glycine + H2O <=> Tetrahydrofolate + L-Serine (R00945, EC 2.1.2.1). Catalysed by glycine hydroxymethyltransferase: HZT40_05080.
2. L-Serine <=> Hydroxypyruvate. L-Serine + Glyoxylate <=> Hydroxypyruvate + Glycine (R00588, EC 2.6.1.45). Catalysed by alanine-glyoxylate transaminase / serine-glyoxylate transaminase / serine-pyruvate transaminase: HZT40_05590, HZT40_15910.
3. Hydroxypyruvate <=> D-Glycerate. D-Glycerate + NAD+ <=> Hydroxypyruvate + NADH + H+ (R01388, EC 1.1.1.29). Catalysed by glycerate dehydrogenase: HZT40_05580.
4. D-Glycerate <=> 2-Phospho-D-glycerate. D-Glycerate + ATP <=> 2-Phospho-D-glycerate + ADP (R08572, EC 2.7.1.165). Catalysed by glycerate 2-kinase: HZT40_12330.
5. 2-Phospho-D-glycerate <=> Phosphoenolpyruvate. 2-Phospho-D-glycerate <=> Phosphoenolpyruvate + H2O (R00658, EC 4.2.1.11). Catalysed by enolase 1/2/3: eno (HZT40_05525).
6. Phosphoenolpyruvate <=> Oxaloacetate. Reaction R00345 (ppc), as in step 3 of module M00173.
7. Oxaloacetate <=> (S)-Malate. Reaction R00342. No gene is listed for this step.
8. (S)-Malate <=> L-Malyl-CoA. Reaction R01256. No gene is listed for this step.
9. L-Malyl-CoA <=> Glyoxylate. Reaction R00473. No gene is listed for this step.
10. Glyoxylate <=> Glycine. Reaction R00588 (HZT40_05590, HZT40_15910), as in step 2 of module M00346.

Methylcitrate cycle (module M00982, partly present)
1. Oxaloacetate + Propanoyl-CoA <=> 2-Methylcitrate. 2-Methylcitrate + CoA <=> Propanoyl-CoA + Oxaloacetate + H2O (R00931, EC 2.3.3.5). Catalysed by 2-methylcitrate synthase: prpC (HZT40_06225).
2. 2-Methylcitrate <=> 2-Methyl-trans-aconitate. Reaction R11263. No gene is listed for this step.
3. 2-Methyl-trans-aconitate <=> (Z)-But-2-ene-1,2,3-tricarboxylate (R11264, EC 5.3.3.-). Catalysed by 2-methylaconitate isomerase: prpF (HZT40_06215).
4. (Z)-But-2-ene-1,2,3-tricarboxylate <=> (2S,3R)-3-Hydroxybutane-1,2,3-tricarboxylate. (2S,3R)-3-Hydroxybutane-1,2,3-tricarboxylate <=> (Z)-But-2-ene-1,2,3-tricarboxylate + H2O (R04425, EC 4.2.1.99). Catalysed by aconitate hydratase 2 / 2-methylisocitrate dehydratase: acnB.
5. (2S,3R)-3-Hydroxybutane-1,2,3-tricarboxylate <=> Succinate. (2S,3R)-3-Hydroxybutane-1,2,3-tricarboxylate <=> Pyruvate + Succinate (R00409, EC 4.1.3.30). Catalysed by methylisocitrate lyase: prpB (HZT40_06230).
6. Succinate <=> Fumarate. Reaction R02164 (HZT40_05670, HZT40_05665, sdhC), as in step 6 of module M00173.
7. Fumarate <=> (S)-Malate. Reaction R01082 (HZT40_05570, HZT40_08885), as in step 5 of module M00173.
8. (S)-Malate <=> Oxaloacetate. (S)-Malate + Quinone <=> Oxaloacetate + Hydroquinone (R00361, EC 1.1.5.4). Catalysed by malate dehydrogenase (quinone): mqo (HZT40_13885).

Denitrification, nitrate => nitrogen (module M00529, partly present)
1. Nitrate <=> Nitrite. Nitrite + Acceptor + H2O <=> Nitrate + Reduced acceptor (R00798, EC 1.7.99.-). Catalysed by nitrate reductase / nitrite oxidoreductase, alpha subunit: HZT40_10960; assimilatory nitrate reductase catalytic subunit: HZT40_21305; nitrate reductase gamma subunit: narI (HZT40_10970).
2. Nitrite <=> Nitric oxide. Nitric oxide + H2O + Ferricytochrome c <=> Nitrite + Ferrocytochrome c + H+ (R00783, EC 1.7.2.1). Catalysed by nitrite reductase (NO-forming) / hydroxylamine reductase: HZT40_11115. Alternatively: Nitric oxide + H2O + Oxidized azurin <=> Nitrite + Reduced azurin + H+ (R00785, EC 1.7.2.1). Catalysed by nitrite reductase (NO-forming) / hydroxylamine reductase: HZT40_11115.
3. Nitric oxide <=> Nitrous oxide. 2 Nitric oxide + 2 Ferrocytochrome c + 2 H+ <=> Nitrous oxide + 2 Ferricytochrome c + H2O (R00294, EC 1.7.2.5). Catalysed by nitric oxide reductase subunit C: HZT40_11130; nitric oxide reductase subunit B: HZT40_11125.
4. Nitrous oxide <=> Nitrogen. Reaction R02804. No gene is listed for this step.

Assimilatory sulfate reduction, sulfate => H2S (module M00176, partly present)
1. Sulfate <=> Adenylyl sulfate. Reaction R00529 (cysN, cysD, HZT40_17415, HZT40_20475, sat), as in step 1 of module M00596.
2. Adenylyl sulfate <=> 3'-Phosphoadenylyl sulfate. Reaction R00509. No gene is listed for this step.
3. 3'-Phosphoadenylyl sulfate <=> Sulfite. Thioredoxin + 3'-Phosphoadenylyl sulfate <=> Thioredoxin disulfide + Sulfite + Adenosine 3',5'-bisphosphate (R02021, EC 1.8.4.8). Catalysed by phosphoadenosine phosphosulfate reductase: HZT40_14225.
4. Sulfite <=> Hydrogen sulfide. Hydrogen sulfide + 3 NADP+ + 3 H2O <=> Sulfite + 3 NADPH + 3 H+ (R00858, EC 1.8.1.2). Catalysed by sulfite reductase (NADPH) flavoprotein alpha-component: HZT40_14220; sulfite reductase (NADPH) hemoprotein beta-component: cysI (HZT40_14230).

Assimilatory nitrate reduction, nitrate => ammonia (module M00531, partly present)
1. Nitrate <=> Nitrite. Reaction R00798 (HZT40_10960, HZT40_21305, narI), as in step 1 of module M00529.
2. Nitrite <=> Ammonia. Ammonia + 3 NAD+ + 2 H2O <=> Nitrite + 3 NADH + 3 H+ (R00787, EC 1.7.1.4). Catalysed by nitrite reductase [NAD(P)H] large subunit: HZT40_21295. Alternatively: Ammonia + 3 NADP+ + 2 H2O <=> Nitrite + 3 NADPH + 3 H+ (R00789, EC 1.7.1.4). Catalysed by nitrite reductase [NAD(P)H] large subunit: HZT40_21295.

Further reactions
* Acetyl-CoA <=> Malonyl-CoA. ATP + Acetyl-CoA + HCO3- <=> ADP + Orthophosphate + Malonyl-CoA (R00742, EC 6.4.1.2). Catalysed by acetyl-CoA carboxylase, biotin carboxylase subunit: accC (HZT40_05305); acetyl-CoA carboxylase carboxyl transferase subunit alpha: HZT40_04850; acetyl-CoA carboxylase carboxyl transferase subunit beta: HZT40_01090.
* Propenoyl-CoA <=> Propanoyl-CoA. Propanoyl-CoA + NADP+ <=> Propenoyl-CoA + NADPH + H+ (R00919, EC 1.3.1.-). Catalysed by acrylyl-CoA reductase (NADPH): HZT40_21495.
* (S)-3-Hydroxybutanoyl-CoA <=> Acetoacetyl-CoA. (S)-3-Hydroxybutanoyl-CoA + NAD+ <=> Acetoacetyl-CoA + NADH + H+ (R01975, EC 1.1.1.35). Catalysed by 3-hydroxyacyl-CoA dehydrogenase: HZT40_03475.
* Acetoacetyl-CoA <=> Acetyl-CoA. 2 Acetyl-CoA <=> CoA + Acetoacetyl-CoA (R00238, EC 2.3.1.16, 2.3.1.9). Catalysed by acetyl-CoA C-acetyltransferase: HZT40_02025, HZT40_06535; acetyl-CoA acyltransferase: HZT40_03470.
* Acetoacetyl-CoA <=> (R)-3-Hydroxybutanoyl-CoA. (R)-3-Hydroxybutanoyl-CoA + NADP+ <=> Acetoacetyl-CoA + NADPH + H+ (R01977, EC 1.1.1.36). Catalysed by acetoacetyl-CoA reductase: phbB (HZT40_02020).
* Oxaloacetate + Acetyl-CoA <=> Citrate. Citrate + CoA <=> Acetyl-CoA + H2O + Oxaloacetate (R00351, EC 2.3.3.1, 2.3.3.5). Catalysed by citrate synthase: HZT40_08365; 2-methylcitrate synthase: prpC.
* Isocitrate <=> Oxalosuccinate. Isocitrate + NADP+ <=> Oxalosuccinate + NADPH + H+ (R01899, EC 1.1.1.42). Catalysed by isocitrate dehydrogenase: icd, HZT40_08605.
* Oxalosuccinate <=> 2-Oxoglutarate. Oxalosuccinate <=> 2-Oxoglutarate + CO2 (R00268, EC 1.1.1.42). Catalysed by isocitrate dehydrogenase: icd, HZT40_08605.
* 2-Oxoglutarate <=> L-Glutamate. L-Glutamate + NADP+ + H2O <=> 2-Oxoglutarate + Ammonia + NADPH + H+ (R00248, EC 1.4.1.13). Catalysed by glutamate synthase (NADPH) large chain: gltB (HZT40_11405); glutamate synthase (NADPH) small chain: HZT40_14380.
* (3S)-3-Hydroxyadipyl-CoA <=> 3-Oxoadipyl-CoA. (3S)-3-Hydroxyadipyl-CoA + NAD+ <=> 3-Oxoadipyl-CoA + NADH + H+ (R06941, EC 1.1.1.157). Catalysed by 3-hydroxybutyryl-CoA dehydrogenase: HZT40_02625.
* 3-Oxoadipyl-CoA <=> Succinyl-CoA. Succinyl-CoA + Acetyl-CoA <=> CoA + 3-Oxoadipyl-CoA (R00829, EC 2.3.1.16, 2.3.1.174). Catalysed by acetyl-CoA acyltransferase: HZT40_03470; 3-oxoadipyl-CoA thiolase: pcaF (HZT40_02610).
* Coenzyme M 7-mercaptoheptanoylthreonine-phosphate heterodisulfide <=> Coenzyme B + Coenzyme M. Coenzyme B + Coenzyme M + 2 Oxidized ferredoxin <=> Coenzyme M 7-mercaptoheptanoylthreonine-phosphate heterodisulfide + 2 Reduced ferredoxin + 2 H+ (R11931, EC 1.8.7.3). Catalysed by heterodisulfide reductase subunit B2: HZT40_21385; heterodisulfide reductase subunit C2: HZT40_21390.
* Coenzyme M 7-mercaptoheptanoylthreonine-phosphate heterodisulfide <=> Coenzyme B + Coenzyme M. Coenzyme B + Coenzyme M + 2 Coenzyme F420 + 2 Reduced ferredoxin + 2 H+ <=> Coenzyme M 7-mercaptoheptanoylthreonine-phosphate heterodisulfide + 2 Reduced coenzyme F420 + 2 Oxidized ferredoxin (R11928, EC 1.8.98.4). Catalysed by heterodisulfide reductase subunit B2: HZT40_21385; heterodisulfide reductase subunit C2: HZT40_21390.
* Coenzyme M 7-mercaptoheptanoylthreonine-phosphate heterodisulfide <=> Coenzyme B + Coenzyme M. Coenzyme B + Coenzyme M + 2 Reduced ferredoxin + 2 H+ <=> Coenzyme M 7-mercaptoheptanoylthreonine-phosphate heterodisulfide + 2 Oxidized ferredoxin + 2 Hydrogen (R11943, EC 1.8.98.5). Catalysed by heterodisulfide reductase subunit B2: HZT40_21385; heterodisulfide reductase subunit C2: HZT40_21390.
* Coenzyme M 7-mercaptoheptanoylthreonine-phosphate heterodisulfide <=> Coenzyme B + Coenzyme M. Coenzyme B + Coenzyme M + 2 Reduced ferredoxin + 2 CO2 + 2 H+ <=> Coenzyme M 7-mercaptoheptanoylthreonine-phosphate heterodisulfide + 2 Oxidized ferredoxin + 2 Formate (R11944, EC 1.8.98.6). Catalysed by heterodisulfide reductase subunit B2: HZT40_21385; heterodisulfide reductase subunit C2: HZT40_21390.
* Acetate <=> Acetyl-CoA. ATP + Acetate + CoA <=> AMP + Diphosphate + Acetyl-CoA (R00235, EC 6.2.1.1). Catalysed by acetyl-CoA synthetase: acs (HZT40_15980).
* 10-Formyltetrahydrofolate <=> 5,10-Methenyltetrahydrofolate. 5,10-Methenyltetrahydrofolate + H2O <=> 10-Formyltetrahydrofolate + H+ (R01655, EC 3.5.4.9). Catalysed by methylenetetrahydrofolate dehydrogenase (NADP+) / methenyltetrahydrofolate cyclohydrolase: folD (HZT40_03750).
* 5,10-Methenyltetrahydrofolate <=> 5,10-Methylenetetrahydrofolate. 5,10-Methylenetetrahydrofolate + NADP+ <=> 5,10-Methenyltetrahydrofolate + NADPH (R01220, EC 1.5.1.5). Catalysed by methylenetetrahydrofolate dehydrogenase (NADP+) / methenyltetrahydrofolate cyclohydrolase: folD.
* 5,10-Methylenetetrahydrofolate <=> 5-Methyltetrahydrofolate. 5-Methyltetrahydrofolate + NAD+ <=> 5,10-Methylenetetrahydrofolate + NADH + H+ (R07168, EC 1.5.1.54). Catalysed by methylenetetrahydrofolate reductase (NADH): metF (HZT40_22240).
* Maleic acid <=> Fumarate (R01087, EC 5.2.1.1). Catalysed by maleate isomerase: HZT40_07255.
* L-Aspartate <=> 4-Phospho-L-aspartate. ATP + L-Aspartate <=> ADP + 4-Phospho-L-aspartate (R00480, EC 2.7.2.4). Catalysed by aspartate kinase: HZT40_09835.
* 4-Phospho-L-aspartate <=> L-Aspartate 4-semialdehyde. L-Aspartate 4-semialdehyde + Orthophosphate + NADP+ <=> 4-Phospho-L-aspartate + NADPH + H+ (R02291, EC 1.2.1.11). Catalysed by aspartate-semialdehyde dehydrogenase: HZT40_16710, asd (HZT40_22705).
* D-Fructose 6-phosphate <=> D-Fructose 1,6-bisphosphate. ATP + D-Fructose 6-phosphate <=> ADP + D-Fructose 1,6-bisphosphate (R00756, EC 2.7.1.11). Catalysed by ATP-dependent phosphofructokinase / diphosphate-dependent phosphofructokinase: HZT40_21265.
* 6-Phospho-D-gluconate <=> 2-Dehydro-3-deoxy-6-phospho-D-gluconate. 6-Phospho-D-gluconate <=> 2-Dehydro-3-deoxy-6-phospho-D-gluconate + H2O (R02036, EC 4.2.1.12). Catalysed by phosphogluconate dehydratase: HZT40_09100.
* Oxaloacetate <=> Phosphoenolpyruvate. ATP + Oxaloacetate <=> ADP + Phosphoenolpyruvate + CO2 (R00341, EC 4.1.1.49). Catalysed by phosphoenolpyruvate carboxykinase (ATP): pckA (HZT40_07175).
* Toluene <=> Benzyl alcohol. Benzyl alcohol + 2 Oxidized ferredoxin + H2O <=> Toluene + Oxygen + 2 Reduced ferredoxin + 2 H+ (R02550, EC 1.14.13.-). Catalysed by toluene monooxygenase system protein A: HZT40_03325; toluene monooxygenase system protein B: HZT40_03320; toluene monooxygenase system ferredoxin subunit: HZT40_03315; toluene monooxygenase system protein E: HZT40_03305; toluene monooxygenase electron transfer component: HZT40_03300.
